One subsystem of Lactobacillus salivarius strain An63 (Tjmoutinho/Lactobacillus), a genome-scale metabolic model of Ligilactobacillus salivarius: 7 reactions and 9 genes.
The model file names no subsystems; reactions are grouped by the subsystem or pathway that their identifiers have in BiGG, VMH, KEGG or MetaCyc, so a group may be only a fragment of its pathway.

reaction | equation | compartment | EC | gene rule | PMID
D-xylose aldose-ketose-isomerase | Xylose ⇌ D-Lyxulose | cytosol | 5.3.1.5 | 1624__SBML_DOTLSBML_DOT__peg_._508 | -
UTP:alpha-D-glucose-1-phosphate uridylyltransferase | UTP + Glucose-1-phosphate ⇌ PPi + UDP-glucose | cytosol | 2.7.7.9 | 1624__SBML_DOTLSBML_DOT__peg_._376 | -
ATP:L-xylulose 1-phosphotransferase | ATP + L-Lyxulose ⇌ ADP + H+ + L-Xylulose 1-phosphate | cytosol | 2.7.1.5 | 1624__SBML_DOTLSBML_DOT__peg_._561 | -
L-xylulose 1-phosphate glycolaldehyde-lyase (glycerone-phosphate-forming) | L-Xylulose 1-phosphate ⇌ Glycerone-phosphate + Glycolaldehyde | cytosol | 4.1.2.19 | 1624__SBML_DOTLSBML_DOT__peg_._1079 or 1624__SBML_DOTLSBML_DOT__peg_._1745 | -
L-ribulose-5-phosphate 3-epimerase | L-ribulose-5-phosphate ⇌ L-Xylulose 5-phosphate | cytosol | 5.-.-.-, 5.1.3.1, 5.1.3.22 | 1624__SBML_DOTLSBML_DOT__peg_._1751 or 1624__SBML_DOTLSBML_DOT__peg_._386 | -
L-Arabitol:NADP+ 1-oxidoreductase | NADP + L-Lyxitol ⇌ NADPH + H+ + L-Arabinose | cytosol | 1.1.1.21 | 1624__SBML_DOTLSBML_DOT__peg_._567 | -
L-Arabinose aldose-ketose-isomerase | L-Arabinose ⇌ L-Ribulose | cytosol | 5.3.1.4 | 1624__SBML_DOTLSBML_DOT__peg_._1374 | -

Genes: 1624__SBML_DOTLSBML_DOT__peg_._1374, 1624__SBML_DOTLSBML_DOT__peg_._508, 1624__SBML_DOTLSBML_DOT__peg_._376, 1624__SBML_DOTLSBML_DOT__peg_._561, 1624__SBML_DOTLSBML_DOT__peg_._1751, 1624__SBML_DOTLSBML_DOT__peg_._386, 1624__SBML_DOTLSBML_DOT__peg_._567, 1624__SBML_DOTLSBML_DOT__peg_._1079, 1624__SBML_DOTLSBML_DOT__peg_._1745

Subsystem: Pentose and glucuronate interconversions